GCA_000165735.1 (dienerlab/2026_strain_course): L-asparagine degradation I
Organism: an organism or community that the file does not name
4 reactions and 2 genes.

1. L-Glutamine amidohydrolase, EC 3.5.1.38, 3.5.1.1
   H2O + L-Glutamine → NH3 + L-Glutamate  (cytosol)
   Genes: GL538175_1_5

2. L-Asparagine amidohydrolase, EC 3.5.1.38, 3.5.1.1
   H2O + L-Asparagine → NH3 + L-Aspartate  (cytosol)
   Genes: GL538175_1_5

3. L-Aspartate ammonia-lyase, EC 4.3.1.1
   L-Aspartate → NH3 + Fumarate  (cytosol)
   Genes: GL538175_1_5 or GL538208_1_277

4. D-Glutamine amidohydrolase, EC 3.5.1.38, 3.5.1.1
   H2O + D-Glutamine → NH3 + D-Glutamate  (cytosol)
   Genes: GL538175_1_5